AGORA2 Streptococcus pneumoniae GA17301: genome-scale metabolic model of Streptococcus pneumoniae GA17301 (version 2.01)
AGORA2 reconstructs the metabolism of human-associated microbes: drafts from KBase/ModelSEED refined with the DEMETER pipeline (Heinken et al. 2023, PMID 36658342).

The model has 1111 reactions, 949 metabolites and 631 genes. Metabolites by compartment: cytosol 805, extracellular space 144.

Subsystems (reactions, genes):
- Exchange/demand reaction: 157, 109
- Transport, extracellular: 143, 118
- Glycerophospholipid metabolism: 123, 16
- Fatty acid synthesis: 103, 4
- Nucleotide interconversion: 54, 25
- Cell wall biosynthesis: 45, 19
- Glycolysis/gluconeogenesis: 30, 28
- Folate metabolism: 23, 17
- Valine, leucine, and isoleucine metabolism: 22, 12
- Pyrimidine synthesis: 22, 15
- Ubiquinone and other terpenoid-quinone biosynthesis: 21, 1
- Methionine and cysteine metabolism: 20, 21
- Starch and sucrose metabolism: 19, 7
- Peptide metabolism: 18, 2
- Pentose phosphate pathway: 18, 16
- Pyruvate metabolism: 15, 18
- Arginine and proline metabolism: 14, 10
- Aminosugar metabolism: 14, 16
- Glycine, serine, alanine, and threonine metabolism: 12, 10
- Vitamin B12 metabolism: 11, 1
- Purine synthesis: 11, 10
- Vitamin B2 metabolism: 11, 9
- Phenylalanine metabolism: 11, 13
- NAD metabolism: 11, 9
- Galactose metabolism: 10, 12
- CoA synthesis: 9, 8
- Alanine and aspartate metabolism: 9, 11
- Terpenoid backbone biosynthesis: 9, 1
- Thiamine metabolism: 9, 12
- Lysine metabolism: 8, 8
- Tryptophan metabolism: 8, 11
- Plant polysaccharide degradation: 8, 1
- Purine catabolism: 7, 6
- Heme synthesis: 7, 2
- Pyrimidine catabolism: 7, 7
- Fructose and mannose metabolism: 7, 7
- Pentose and glucuronate interconversions: 6, 4
- Glutamate metabolism: 6, 5
- Glutathione metabolism: 5, 3
- Drug metabolism: 5, 3
- Squalene and cholesterol synthesis: 5, 5
- Propanoate metabolism: 4, 5
- Nucleotide salvage pathway: 4, 4
- Reactions with no subsystem: 4, 5
- Urea cycle: 4, 2
- Vitamin B6 metabolism: 3, 4
- Tetrahydrobiopterin metabolism: 3, 2
- Cholesterol metabolism: 3, 2
- Hyaluronan metabolism: 3, 0
- Inositol phosphate metabolism: 3, 1
- Tyrosine metabolism: 3, 5
- Butanoate metabolism: 2, 5
- Fatty acid oxidation: 2, 3
- Citric acid cycle: 2, 0
- tRNA Charging: 2, 1
- ROS detoxification: 2, 2
- Benzoate degradation: 1, 1
- Ascorbate and aldarate metabolism: 1, 1
- Biotin metabolism: 1, 3
- Lipopolysaccharide biosynthesis: 1, 1
- Miscellaneous: 1, 1
- Histidine metabolism: 1, 1
- Biosynthesis of siderophore group nonribosomal peptides: 1, 1
- Glyoxylate and dicarboxylate metabolism: 1, 1
- Oxidative phosphorylation: 1, 1
- Lipoate metabolism: 1, 1
- Others: 1, 2
- Sulfur metabolism: 1, 2
- Methane metabolism: 1, 0
- Unassigned: 1, 3